One subsystem of Methanobrevibacter ruminantium M1 (igem-waterloo/uwaterloo-igem-2024), a genome-scale metabolic model of Methanobrevibacter ruminantium M1: 7 reactions and 3 genes.

1. 4-Hydroxy-L-threonine synthase, EC 4.2.3, 4.2.3.1
   H2O + O-Phospho-4-hydroxy-L-threonine => 4-Hydroxy-L-threonine + phosphate  (cytoplasm)
   Genes: g.224117.CDS.1939

2. Pyridoxamine Kinase, EC 2.7.1.35
   ATP + Pyridoxamine => ADP + H+ + Pyridoxamine 5-phosphate  (cytoplasm)
   Genes: g.224117.CDS.783

3. Pyridoxamine 5-Phosphate Oxidase
   H2O + O2 + Pyridoxamine 5-phosphate => Hydrogen peroxide + Ammonium + Pyridoxal 5-phosphate  (cytoplasm)
   Genes: g.224117.CDS.618

4. Pyridoxal Kinase, EC 2.7.1.35
   ATP + Pyridoxal => ADP + H+ + Pyridoxal 5-phosphate  (cytoplasm)
   Genes: g.224117.CDS.783

5. Pyridoxine Kinase, EC 2.7.1.35
   ATP + Pyridoxine => ADP + H+ + Pyridoxine 5-phosphate  (cytoplasm)
   Genes: g.224117.CDS.783

6. Pyridoxine 5-Phosphate Oxidase
   O2 + Pyridoxine 5-phosphate => Hydrogen peroxide + Pyridoxal 5-phosphate  (cytoplasm)
   Genes: g.224117.CDS.618

7. pyridoxine 5-phosphate oxidase (anaerboic
   NAD+ + Pyridoxine 5-phosphate => H+ + NADH + Pyridoxal 5-phosphate  (cytoplasm)

Genes: g.224117.CDS.1939, g.224117.CDS.618, g.224117.CDS.783

Subsystem: Vitamin B6 metabolism